Lactobacillus acidophilus (jmcamza/biotech-strains-gems): Transport
Organism: Lactobacillus acidophilus
74 reactions and 70 genes.
The model file names no subsystems; reactions are grouped by the subsystem or pathway that their identifiers have in BiGG, VMH, KEGG or MetaCyc, so a group may be only a fragment of its pathway.

- H+ [extracellular space] + 2 Hydroxymethyl phenol [extracellular space] ⇌ H+ [cytosol] + 2 Hydroxymethyl phenol [cytosol]. 2  hydroxymethyl phenol transport inout via proton symport, no gene assigned.
- L Arabinitol [extracellular space] ⇌ L Arabinitol [cytosol]. L arabinitol transport via passive diffusion, no gene assigned.
- Adenosine [extracellular space] + H+ [extracellular space] → Adenosine [cytosol] + H+ [cytosol]. Adenosine transport in via proton symport, no gene assigned.
- Putrescine [cytosol] + Agmatine [periplasm] ⇌ Agmatine [cytosol] + Putrescine [periplasm]. Agmatine/putrescine antiporter (periplasm), encoded by SO785_RS05020 or SO785_RS06945.
- Phosphoenolpyruvate [cytosol] + Arbutin [extracellular space] → Arbutin 6-phosphate [cytosol] + Pyruvate [cytosol]. Arbutin transport via PEPPyr PTS, encoded by SO785_RS05430 and SO785_RS00415 and ptsP.
- ATP [cytosol] + Calcium [cytosol] + H2O [cytosol] → ADP [cytosol] + H+ [cytosol] + Phosphate [cytosol] + Calcium [extracellular space]. Calcium efflux  via ABC system (EC 3.6.3, 3.6.3.8), encoded by SO785_RS06035.
- ATP [cytosol] + Cadmium [cytosol] + H2O [cytosol] → ADP [cytosol] + H+ [cytosol] + Phosphate [cytosol] + Cadmium [extracellular space]. Cadmium transport out via ABC system (EC 3.6.3.46), encoded by WP_003546304.1 or SO785_RS08950.
- Cadmium [cytosol] + H+ [extracellular space] + Potassium [extracellular space] → H+ [cytosol] + Potassium [cytosol] + Cadmium [extracellular space]. Cadminum transport out via antiport, encoded by SO785_RS07090.
- ATP [cytosol] + H2O [cytosol] + Cellulose (n=6 repeating units) [extracellular space] → ADP [cytosol] + H+ [cytosol] + Phosphate [cytosol] + Cellulose (n=6 repeating units) [cytosol]. Oligo-cellulose (6) transport via ABC system, no gene assigned.
- Phosphoenolpyruvate [cytosol] + Cellobiose [extracellular space] → Pyruvate [periplasm] + 6pgg c [cytosol]. Cellobiose transport via PEP:Pyr PTS, encoded by SO785_RS04295.
- ATP [cytosol] + H2O [cytosol] + Choline [extracellular space] → ADP [cytosol] + Choline [cytosol] + H+ [cytosol] + Phosphate [cytosol]. Choline transport via ABC system, encoded by SO785_RS01035 and phnE.
- Acetate [cytosol] + Citrate [extracellular space] → Citrate [cytosol] + Acetate [extracellular space]. Citrate transport via acetate antiport, no gene assigned.
- ATP [cytosol] + H2O [cytosol] + Co2+ [extracellular space] → ADP [cytosol] + Co2+ [cytosol] + H+ [cytosol] + Phosphate [cytosol]. Cobalt transport via ABC system, encoded by (WP_003547023.1 and SO785_RS04075) or (SO785_RS07145 and SO785_RS07140 and SO785_RS07135).
- CoA [extracellular space] ⇌ CoA [cytosol]. COAt, no gene assigned.
- D-Alanine [extracellular space] + H+ [extracellular space] ⇌ D-Alanine [cytosol] + H+ [cytosol]. D-alanine transport via proton symport, encoded by SO785_RS04180 or WP_003549562.1.
- Dodecanoate (n-C12:0) [periplasm] + H+ [periplasm] → Dodecanoate (n-C12:0) [cytosol] + H+ [cytosol]. Dodecanoate transport via proton symport, no gene assigned.
- H+ [extracellular space] + Dextrin [extracellular space] → H+ [cytosol] + Dextrin [cytosol]. Dextrin transport in via proton symport, no gene assigned.
- ATP [cytosol] + H2O [cytosol] + Cys-Gly [extracellular space] → ADP [cytosol] + Cys-Gly [cytosol] + H+ [cytosol] + Phosphate [cytosol]. Dipeptide transport via ABC system  cgly, encoded by SO785_RS07775 and SO785_RS07750 and opp3b and SO785_RS07755.
- H+ [extracellular space] + D-Serine [extracellular space] ⇌ H+ [cytosol] + D-Serine [cytosol]. D-serine transport via proton symport, encoded by SO785_RS04180 or WP_003549562.1.
- ATP [cytosol] + H2O [cytosol] + Fe2+ [extracellular space] → ADP [cytosol] + Fe2+ [cytosol] + H+ [cytosol] + Phosphate [cytosol]. Iron (II) transport via ABC system, encoded by ychF or hflX.
- Fe3+ [extracellular space] → Fe3+ [cytosol]. Ferric iron uptake, plasma membrane, no gene assigned.
- H+ [extracellular space] + Folate [extracellular space] ⇌ H+ [cytosol] + Folate [cytosol]. Folate transport via proton simport, no gene assigned.
- Phosphoenolpyruvate [cytosol] + D-Fructose [extracellular space] → D-Fructose 1-phosphate [cytosol] + Pyruvate [cytosol]. D-fructose transport via PEP:Pyr PTS, encoded by SO785_RS00090 or (SO785_RS05430 and SO785_RS00090 and ptsP).
- D-Galactose [extracellular space] + H+ [extracellular space] → D-Galactose [cytosol] + H+ [cytosol]. D galactose transport in via proton symport, encoded by SO785_RS04905.
- Phosphoenolpyruvate [cytosol] + Galactitol [extracellular space] → Galactitol 1-phosphate [cytosol] + Pyruvate [cytosol]. Galactitol transport via PEP:Pyr PTS, no gene assigned.
- H+ [extracellular space] + D Gluconate [extracellular space] → H+ [cytosol] + D Gluconate [cytosol]. D gluconate transport via proton symport, no gene assigned.
- D-Gluconate [extracellular space] + H+ [extracellular space] ⇌ D-Gluconate [cytosol] + H+ [cytosol]. D-gluconate transport via proton symport, reversible, no gene assigned.
- Phosphoenolpyruvate [cytosol] + D-Glucose [extracellular space] → D-Glucose 6-phosphate [cytosol] + Pyruvate [cytosol]. D-glucose transport via PEP:Pyr PTS, encoded by SO785_RS05585 and SO785_RS05430 and ptsP.
- ATP [cytosol] + H2O [cytosol] + L-Glutamine [extracellular space] → ADP [cytosol] + L-Glutamine [cytosol] + H+ [cytosol] + Phosphate [cytosol]. L-glutamine transport via ABC system (EC 3.6.3.21), encoded by (SO785_RS05735 and SO785_RS05730 and SO785_RS05725 and SO785_RS05720) or (SO785_RS03525 and SO785_RS03520 and SO785_RS03515 and SO785_RS03510).
- ATP [cytosol] + H2O [cytosol] + L-Glutamate [extracellular space] → ADP [cytosol] + L-Glutamate [cytosol] + H+ [cytosol] + Phosphate [cytosol]. L-glutamate transport via ABC system (EC 3.6.3.21), encoded by SO785_RS08050 and SO785_RS08045.
- ATP [cytosol] + H2O [cytosol] + Glycine betaine [extracellular space] → ADP [cytosol] + Glycine betaine [cytosol] + H+ [cytosol] + Phosphate [cytosol]. Glycine betaine transport via ABC system, encoded by SO785_RS01035 and phnE.
- Glycine betaine [extracellular space] + H+ [extracellular space] ⇌ Glycine betaine [cytosol] + H+ [cytosol]. Glycine betaine transport via proton symport, reversible, no gene assigned.
- Glycerol [extracellular space] → Glycerol [cytosol]. Glycerol transport via uniport (facilitated diffusion), encoded by SO785_RS01725.
- H+ [periplasm] + Hexadecanoate (n-C16:0) [periplasm] → H+ [cytosol] + Hexadecanoate (n-C16:0) [cytosol]. Hexadecanoate transport via proton symport, encoded by SO785_RS05050.
- H+ [extracellular space] + L-Histidine [extracellular space] ⇌ H+ [cytosol] + L-Histidine [cytosol]. L histidine reversible transport via proton symport, no gene assigned.
- H+ [extracellular space] + 4-Hydroxyphenylacetate [extracellular space] ⇌ H+ [cytosol] + 4-Hydroxyphenylacetate [cytosol]. Ydroxyphenylacetate transport in via proton symporter, no gene assigned.
- H+ [extracellular space] + Hydroquinone [extracellular space] ⇌ H+ [cytosol] + Hydroquinone [cytosol]. Hydroquinone transport inout via proton symport, no gene assigned.
- H+ [extracellular space] + L-Isoleucine [extracellular space] ⇌ H+ [cytosol] + L-Isoleucine [cytosol]. L isoleucine reversible transport via proton symport, encoded by brnQ.
- H+ [extracellular space] + L-Leucine [extracellular space] ⇌ H+ [cytosol] + L-Leucine [cytosol]. L leucine reversible transport via proton symport, encoded by brnQ.
- ATP [cytosol] + H2O [cytosol] + Maltose [extracellular space] → ADP [cytosol] + H+ [cytosol] + Maltose [cytosol] + Phosphate [cytosol]. Maltose transport via ABC system (EC 3.6.3.19), encoded by (SO785_RS06130 and WP_011254463.1 and SO785_RS01695) or (SO785_RS09265 and SO785_RS09270 and SO785_RS09275).
- ATP [cytosol] + H2O [cytosol] + Maltoheptaose [extracellular space] → ADP [cytosol] + H+ [cytosol] + Maltoheptaose [cytosol] + Phosphate [cytosol]. MALTHPabc, no gene assigned.
- Phosphoenolpyruvate [cytosol] + Maltose [extracellular space] → Maltose 6'-phosphate [cytosol] + Pyruvate [cytosol]. Maltose transport via PEP:Pyr PTS, encoded by SO785_RS05600 and SO785_RS05430 and ptsP.
- H+ [extracellular space] + D-Mannose 1-phosphate [extracellular space] ⇌ H+ [cytosol] + D-Mannose 1-phosphate [cytosol]. MAN1P transport inout via proton symport, no gene assigned.
- ATP [cytosol] + H2O [cytosol] + L-Methionine [extracellular space] → ADP [cytosol] + H+ [cytosol] + L-Methionine [cytosol] + Phosphate [cytosol]. L-methionine transport via ABC system, encoded by WP_003546989.1 and SO785_RS04160 and SO785_RS04150.
- ATP [cytosol] + H2O [cytosol] + Magnesium [extracellular space] → ADP [cytosol] + H+ [cytosol] + Magnesium [cytosol] + Phosphate [cytosol]. Magnesium transport via ABC system (EC 3.6.3.2), encoded by WP_011254528.1.
- H+ [extracellular space] + Mn2+ [extracellular space] → H+ [cytosol] + Mn2+ [cytosol]. Manganese transport in via proton symport, no gene assigned.
- Sodium [cytosol] + 2 H+ [extracellular space] → 2 H+ [cytosol] + Sodium [extracellular space]. Sodium proton antiporter (H:NA is 2), encoded by WP_003547129.1.
- H+ [periplasm] + Octadecanoate (n-C18:0) [periplasm] → H+ [cytosol] + Octadecanoate (n-C18:0) [cytosol]. Octadecanoate transport via proton symport, no gene assigned.
- H+ [periplasm] + Octadecenoate (n-C18:1) [periplasm] → H+ [cytosol] + Octadecenoate (n-C18:1) [cytosol]. Octadecenoate transport via proton symport, no gene assigned.
- ATP [cytosol] + H2O [cytosol] + Phosphate [extracellular space] → ADP [cytosol] + H+ [cytosol] + 2 Phosphate [cytosol]. Phosphate transport via ABC system (EC 3.6.3.27), encoded by pstB or (pstC and pstA and pstB and SO785_RS06975).
- 3 Sodium [extracellular space] + Phosphate [extracellular space] → 3 Sodium [cytosol] + Phosphate [cytosol]. Phosphate transport in/out via three Na+ symporter, no gene assigned.
- ATP [cytosol] + H2O [cytosol] + L-Proline [extracellular space] → ADP [cytosol] + H+ [cytosol] + Phosphate [cytosol] + L-Proline [cytosol]. L-proline transport via ABC system, encoded by SO785_RS01035 and phnE.
- H+ [extracellular space] + Raffinose [extracellular space] → H+ [cytosol] + Raffinose [cytosol]. Raffinose transport in via proton symport, no gene assigned.
- ATP [cytosol] + H2O [cytosol] + D-Ribose [extracellular space] → ADP [cytosol] + H+ [cytosol] + Phosphate [cytosol] + D-Ribose [cytosol]. D-ribose transport via ABC system (EC 3.6.3.17), encoded by SO785_RS03240 and rbsD.
- H+ [extracellular space] + Riboflavin [extracellular space] → H+ [cytosol] + Riboflavin [cytosol]. Riboflavin transport in via proton symport, encoded by WP_003547084.1.
- N Ribosylnicotinamide C11H15N2O5 [extracellular space] → N Ribosylnicotinamide C11H15N2O5 [periplasm]. Nicotinamide riboside transport into periplasm, no gene assigned.
- N Ribosylnicotinamide C11H15N2O5 [periplasm] → N Ribosylnicotinamide C11H15N2O5 [cytosol]. Nicotinamide riboside transport, no gene assigned.
- Phosphoenolpyruvate [cytosol] + Salicin [extracellular space] → Pyruvate [cytosol] + Salicin 6-phosphate [cytosol]. Salicin transport via PEP:Pyr PTS, encoded by SO785_RS05430 and SO785_RS00415 and ptsP.
- H+ [extracellular space] + L-Serine [extracellular space] ⇌ H+ [cytosol] + L-Serine [cytosol]. L serine reversible transport via proton symport, encoded by SO785_RS04180 or WP_003549562.1.
- ATP [cytosol] + H2O [cytosol] + Spermidine [extracellular space] → ADP [cytosol] + H+ [cytosol] + Phosphate [cytosol] + Spermidine [cytosol]. Spermidine transport via ABC system (EC 3.6.3.31), encoded by SO785_RS05100 and SO785_RS05095 and SO785_RS05085 and SO785_RS05090.
- Sulfur [extracellular space] ⇌ Sulfur [cytosol]. Sulfur diffusion, spontaneous (no gene).
- Phosphoenolpyruvate [cytosol] + Sucrose [extracellular space] → Pyruvate [cytosol] + Sucrose 6-phosphate [cytosol]. Sucrose transport via PEP:Pyr PTS, encoded by SO785_RS06775 or (SO785_RS05430 and SO785_RS00425 and ptsP).
- ATP [cytosol] + H2O [cytosol] + Sulfoacetate [extracellular space] → ADP [cytosol] + H+ [cytosol] + Phosphate [cytosol] + Sulfoacetate [cytosol]. Sulfoacetate transport via ABC system, no gene assigned.
- H+ [extracellular space] + L-Threonine [extracellular space] ⇌ H+ [cytosol] + L-Threonine [cytosol]. L threonine reversible transport via proton symport, encoded by WP_015613349.1.
- Phosphoenolpyruvate [cytosol] + Trehalose [extracellular space] → Pyruvate [cytosol] + Alpha,alpha'-Trehalose 6-phosphate [cytosol]. Trehalose transport via PEP:Pyr PTS (EC 2.7.1.69), no gene assigned.
- H+ [extracellular space] + L-Tryptophan [extracellular space] ⇌ H+ [cytosol] + L-Tryptophan [cytosol]. L tryptophan reversible transport via proton symport, no gene assigned.
- H+ [periplasm] + Tetradecanoate (n-C14:0) [periplasm] → H+ [cytosol] + Tetradecanoate (n-C14:0) [cytosol]. Tetradecanoate transport via proton symport, no gene assigned.
- H+ [extracellular space] + Uracil [extracellular space] → H+ [cytosol] + Uracil [cytosol]. Uracil transport in via proton symport, encoded by SO785_RS05815.
- H+ [extracellular space] + Urate [extracellular space] ⇌ H+ [cytosol] + Urate [cytosol]. Urate permease, encoded by SO785_RS07565.
- H+ [extracellular space] + L-Valine [extracellular space] ⇌ H+ [cytosol] + L-Valine [cytosol]. L valine reversible transport via proton symport, encoded by brnQ.
- H+ [extracellular space] + Xanthine [extracellular space] → H+ [cytosol] + Xanthine [cytosol]. Xanthine transport in via proton symport, encoded by SO785_RS07565.
- Zinc [cytosol] + H+ [extracellular space] + Potassium [extracellular space] → H+ [cytosol] + Potassium [cytosol] + Zinc [extracellular space]. Zinc transport out via antiport, encoded by SO785_RS07090.
- ATP [cytosol] + H2O [cytosol] + Cu2+ [extracellular space] → ADP [cytosol] + Cu2+ [cytosol] + H+ [cytosol] + Phosphate [cytosol]. Copper transport via ABC system (EC 3.6.3.4), no gene assigned.
- ATP [cytosol] + Cu2+ [cytosol] + H2O [cytosol] → ADP [cytosol] + H+ [cytosol] + Phosphate [cytosol] + Cu2+ [extracellular space]. Copper export via ATPase (EC 3.6.3.4), encoded by SO785_RS08780.